METHIONINE AND CYSTEINE METABOLISM in an organism or community that the file does not name
Subsystem of AUG15_reduced_model_CF_ZeLa_P8_Bio144 (LewisLabUCSD/iCHO3K), a genome-scale metabolic model of an organism or community that the file does not name. It holds 22 reactions and 27 genes.

- 2-oxoglutarate + 3-sulfino-l-alanine → l-glutamate(1-) + 3-sulfinopyruvate in the cytosol. 3-sulfino-alanine transaminase (irreversible) (EC 2.6.1.1), encoded by Got1.
- h2o + 3-sulfinopyruvate → proton + pyruvate + sulfite in the cytosol. 3-sulfinopyruvate hydrolase (spotaneous reaction) (EC 3.13.1), no gene assigned.
- h2o [cytosol] + sulfite [cytosol] + 2 ferricytochrome c [mitochondrion] → 2 proton [cytosol] + 2 ferrocytochrome c [mitochondrion] + sulfate [cytosol]. sulfite oxidase (EC 1.8.2.1), encoded by Suox.
- 2-oxoglutarate + l-cysteine ⇌ l-glutamate(1-) + mercaptopyruvate in the cytosol. cysteine transaminase (EC 2.6.1.1, 2.6.1.3), encoded by Got1.
- 2-oxoglutarate + l-cysteate ⇌ l-glutamate(1-) + 3-sulfopyruvate in the cytosol. L-Cysteate:2-oxoglutarate aminotransferase (EC 2.6.1.1), encoded by Got1.
- nicotinamide adenine dinucleotide + (s)-3-sulfonatolactate(2-) ⇌ proton + nicotinamide adenine dinucleotide - reduced + 3-sulfopyruvate in the cytosol. L-sulfolactate dehydrogenase (NAD+) (EC 1.1.1.310), encoded by Mdh1 or Mdh1b.
- 2-oxoglutarate + 3-sulfino-l-alanine → l-glutamate(1-) + 3-sulfinopyruvate in the mitochondrion. 3-sulfino-alanine transaminase (irreversible), mitochondrial (EC 2.6.1.1), encoded by Got2.
- h2o + 3-sulfinopyruvate → pyruvate + proton + sulfite in the mitochondrion. 3-sulfinopyruvate hydrolase (spotaneous reaction), mitochondrial (EC 3.13.1), no gene assigned.
- sulfite + 3-mercaptopyruvate → pyruvate + thiosulfate in the mitochondrion. 3-Mercaptopyruvate:Cyanide Sulfurtransferase, encoded by Mpst or Tst.
- h2o + o2 + sulfite → hydrogen peroxide + sulfate in the mitochondrion. Sulfite:oxygen oxidoreductase Sulfur metabolism EC:1.8.3.1, encoded by Suox.
- 2-oxoglutarate + l-cysteine ⇌ l-glutamate(1-) + 3-mercaptopyruvate in the mitochondrion. cysteine transaminase (mitochondrial) (EC 2.6.1.1, 2.6.1.3), encoded by Got2.
- s-adenosyl-l-methionine + DNA → s-adenosyl-l-homocysteine + dna 5-methylcytosine + proton in the nucleus. DNA (cytosine-5-)-methyltransferase, nucleus (EC 2.1.1.37), encoded by Dnmt1 or Trdmt1 or LOC100751727 or Dnmt3a.
- o2 + 1,2-dihydroxy-5-(methylthio)pent-1-en-3-one ⇌ formate + 4-methylthio-2-oxobutanoate in the cytosol. GAUGE-R07364, encoded by LOC100754671 or Adi1.
- (s)-3-sulfonatolactate(2-) [cytosol] → (s)-3-sulfonatolactate(2-) [extracellular space]. L-sulfolactate transport (cytosol to extracellular), no gene assigned.
- putrescine + o2 + h2o → hydrogen peroxide + ammonium + 4-aminobutanal in the extracellular space. Putrescine:oxygen oxidoreductase (deaminating) (EC 1.4.3.10, 1.4.3.22, 1.4.3.6), encoded by LOC100771382 or LOC100763954.
- h2o + s-adenosyl-l-homocysteine ⇌ l-homocysteine + adenosine in the cytosol. adenosylhomocysteinase, encoded by Ahcy or Ahcyl1 or Ahcyl2.
- l-homocysteine + l-serine → h2o + l-cystathionine in the cytosol. cystathionine beta-synthase (EC 4.2.1.22), encoded by Cbs.
- h2o + l-cystathionine → ammonium + 2-oxobutanoate + l-cysteine in the cytosol. cystathionine g-lyase (EC 4.4.1.1), encoded by Cth.
- nicotinamide adenine dinucleotide phosphate + 2 l-cysteine ⇌ proton + nicotinamide adenine dinucleotide phosphate - reduced + l-cystine in the cytosol. NADPH:CoA-glutathione oxidoreductase EC:1.8.1.9 (EC 1.8.1.10), encoded by Txnrd1 or Txnrd2.
- l-homocysteine + 5-methyltetrahydrofolate → proton + l-methionine + 5,6,7,8-tetrahydrofolate in the cytosol. methionine synthase (EC 2.1.1.13), encoded by Mtr.
- atp c10h12n5o13p3 + h2o + l-methionine → diphosphate + s-adenosyl-l-methionine + phosphate in the cytosol. methionine adenosyltransferase (EC 2.5.1.6), encoded by Mat1a or (Mat2b and Mat2a).
- s-adenosyl-l-methionine + DNA → proton + s-adenosyl-l-homocysteine + dna 5-methylcytosine in the cytosol. S-Adenosyl-L-Methionine:DNA (Cytosine-5-)-Methyltransferase, encoded by LOC100751727 or Dnmt3a or Dnmt1 or Dnmt3l.